One subsystem of AGORA2 Streptococcus pneumoniae GA04216, a genome-scale metabolic model of Streptococcus pneumoniae GA04216, version 2.01: 18 reactions and 18 genes.

1. beta-D-Glucose-6-phosphateNADP+ 1-oxoreductase, EC 1.1.1.49
   beta-D-glucose 6-phosphate + NADP+ <=> 6-phospho-D-glucono-1,5-lactone + H+ + NADPH  (cytosol)
   Genes: 1069624.3.1161_46.peg

2. 6-Phosphogluconolactonase, EC 3.1.1.31
   6-phospho-D-glucono-1,5-lactone + H2O => 6-Phospho-D-gluconate + H+  (cytosol)
   Genes: 1069624.3.1400_32.peg

3. Phosphogluconate Dehydrogenase, EC 1.1.1.351, 1.1.1.44
   6-Phospho-D-gluconate + NADP+ => CO2 + NADPH + D-ribulose 5-phosphate(2-)  (cytosol)
   Genes: 1069624.3.356_18.peg

4. Ribulose 5-Phosphate 3-Epimerase, EC 5.1.3.1
   D-ribulose 5-phosphate(2-) <=> D-xylulose 5-phosphate(2-)  (cytosol)
   Genes: CN21_RS10390 or CN21_RS12235

5. Transketolase, EC 2.2.1.1
   alpha-D-Ribose 5-phosphate + D-xylulose 5-phosphate(2-) <=> Glyceraldehyde 3-phosphate + Sedoheptulose 7-phosphate  (cytosol)
   Genes: 1069624.3.1522_42.peg or 1069624.3.1935_42.peg or 1069624.3.2037_43.peg or 1069624.3.2038_44.peg

6. 2-Deoxy-D-ribose-5-phosphate acetaldehyde-lyase, EC 4.1.2.4
   2-deoxy-D-ribose 5-phosphate(2-) <=> Acetaldehyde + Glyceraldehyde 3-phosphate  (cytosol)
   Genes: CN21_RS06850

7. Transaldolase, EC 2.2.1.2
   Glyceraldehyde 3-phosphate + Sedoheptulose 7-phosphate <=> D-Erythrose 4-phosphate + D-Fructose 6-phosphate  (cytosol)
   Genes: 1069624.3.257_41.peg

8. Sedoheptulose 1,7-bisphosphate D-glyceraldehyde-3-phosphate-lyase, EC 4.1.2.13
   Sedoheptulose 1,7-bisphosphate <=> Dihydroxyacetone phosphate + D-Erythrose 4-phosphate  (cytosol)
   Genes: CN21_RS05800

9. Transketolase, EC 2.2.1.1
   D-Erythrose 4-phosphate + D-xylulose 5-phosphate(2-) <=> D-Fructose 6-phosphate + Glyceraldehyde 3-phosphate  (cytosol)
   Genes: 1069624.3.1522_42.peg or 1069624.3.1935_42.peg or 1069624.3.2037_43.peg or 1069624.3.2038_44.peg

10. ATPSedoheptulose 7-phosphate 1-phosphotransferase, EC 2.7.1.11
   ATP + Sedoheptulose 7-phosphate => ADP + H+ + Sedoheptulose 1,7-bisphosphate  (cytosol)
   Genes: CN21_RS07140

11. Ribose-5-Phosphate Isomerase, EC 5.3.1.6
   alpha-D-Ribose 5-phosphate <=> D-ribulose 5-phosphate(2-)  (cytosol)
   Genes: CN21_RS06780

12. glucose 6-phosphate dehydrogenase
   D-Glucose 6-phosphate + NADP+ => 6-phospho-D-glucono-1,5-lactone + H+ + NADPH  (cytosol)
   Genes: 1069624.3.1161_46.peg

13. Phosphopentomutase, EC 5.4.2.-, 5.4.2.2, 5.4.2.7
   alpha-D-Ribose 1-phosphate <=> alpha-D-Ribose 5-phosphate  (cytosol)
   Genes: CN21_RS06785

14. Phosphoribosylpyrophosphate Synthetase, EC 2.7.6.1
   ATP + alpha-D-Ribose 5-phosphate <=> AMP + H+ + 5-Phospho-alpha-D-ribose 1-diphosphate  (cytosol)
   Genes: CN21_RS08075 or CN21_RS03290

15. L-ribulokinase (L-ribulose), EC 2.7.1.16
   ATP + L-Ribulose => ADP + H+ + L-Ribulose 5-phosphate  (cytosol)

16. Xylitol Dehydrogenase (D-Xyulose-Forming), EC 1.1.1.9
   NAD+ + xylitol <=> H+ + NADH + D-xylulose  (cytosol)
   Genes: CN21_RS08770

17. Xylulokinase, EC 2.7.1.17
   ATP + D-xylulose => ADP + H+ + D-xylulose 5-phosphate(2-)  (cytosol)

18. 2-Deoxy-D-Ribose 1-Phosphate 1, 5-Phosphomutase Ec:5.4.2.7
   2-Deoxy-D-ribose 1-phosphate <=> 2-deoxy-D-ribose 5-phosphate(2-)  (cytosol)
   Genes: CN21_RS06785

Genes: CN21_RS06850, CN21_RS05800, 1069624.3.1161_46.peg, 1069624.3.356_18.peg, CN21_RS07140, 1069624.3.1400_32.peg, CN21_RS06785, CN21_RS08075, CN21_RS03290, CN21_RS10390, CN21_RS12235, CN21_RS06780, 1069624.3.257_41.peg, 1069624.3.1522_42.peg, 1069624.3.1935_42.peg, 1069624.3.2037_43.peg, 1069624.3.2038_44.peg, CN21_RS08770

Subsystem: Pentose phosphate pathway